Mycobacterium tuberculosis-GEM_v2.0 (guisantagui/thesisRepo): Arabinogalactan biosynthesis
Organism: Mycobacterium tuberculosis
19 reactions and 29 genes.

1. Phosphoacetylglucosamine mutase, EC 5.4.2.3
   N-Acetyl-D-glucosamine 6-phosphate ⇌ N-Acetyl-D-glucosamine 1-phosphate  (cytoplasm)
   Genes: mrsA

2. UDP-N-acetylglucosamine:undecaprenylphosphate N-acetylglucosamine -1-phosphate transferase
   UDP-N-acetyl-D-glucosamine + Undecaprenyl phosphate → UMP C9H11N2O9P + Undecaprenyl diphospho N-acetyl-glucosamine  (cytoplasm)
   Genes: rfe

3. Rhamnosyltransferase (LPS O16 antigen biosynthesis)
   Undecaprenyl diphospho N-acetyl-glucosamine + DTDP-L-rhamnose → H+ + Rhamanosyl-N-acetylglucosamyl-undecaprenyl diphosphate + DTDP C10H13N2O11P2  (cytoplasm)
   Genes: wbbL1 and wbbL2

4. Galactofuranose transferse (M tb)
   H2O + Rhamanosyl-N-acetylglucosamyl-undecaprenyl diphosphate + 30 UDP-D-galacto-1,4-furanose → 30 H+ + Galactofuranosyl(30)-rhamanosyl-N-acetylglucosamyl-undecaprenyl diphosphate (M tb) + 30 UDP C9H11N2O12P2  (cytoplasm)
   Genes: glfT2 and glfT1

5. Arabinofuranosyl transferase (M tb)
   Decaprenylphosphoryl-beta-D-arabinofuranose + Galactofuranosyl(30)-rhamanosyl-N-acetylglucosamyl-undecaprenyl diphosphate (M tb) → Arabinofuranose-galactofuranosyl(30)-rhamanosyl-N-acetylglucosamyl-undecaprenyl diphosphate (M tb) + (E,E,E,E,E,E,E,Z,Z) decaprenyl phosphate  (cytoplasm)
   Genes: aftA

6. EMB
   70 Decaprenylphosphoryl-beta-D-arabinofuranose + Arabinofuranose-galactofuranosyl(30)-rhamanosyl-N-acetylglucosamyl-undecaprenyl diphosphate (M tb) ⇌ 70 (E,E,E,E,E,E,E,Z,Z) decaprenyl phosphate + Arabinan-arabinofuranose-galactofuranosyl(30)-rhamanosyl-N-acetylglucosamyl-undecaprenyl diphosphate (M tb)  (cytoplasm)
   Genes: embA and embB and embC and aftC and aftB

7. Phosphoribose transferase (undecaprenyl phosphate)
   (E,E,E,E,E,E,E,Z,Z) decaprenyl phosphate + 5-Phospho-alpha-D-ribose 1-diphosphate → Diphosphate + Decaprenylphosphoryl-beta-D-5-phosphoribose  (cytoplasm)
   Genes: ubiA

8. DCPDPP
   H2O + Decaprenylphosphoryl-beta-D-5-phosphoribose → Phosphate + Decaprenylphosphoryl-beta-D-5-ribose  (cytoplasm)
   Genes: Rv3807c

9. Decaprenylphosphoryl  ribose, arabinofuranose isomerization
   Decaprenylphosphoryl-beta-D-5-ribose ⇌ Decaprenylphosphoryl-beta-D-arabinofuranose  (cytoplasm)
   Genes: dprE1 and dprE2

10. Alanine racemase, EC 5.1.1.1
   L-Alanine ⇌ D-Alanine  (cytoplasm)
   Genes: alr

11. D-alanine-D-alanine ligase (reversible), EC 6.3.2.4
   ATP C10H12N5O13P3 + 2 D-Alanine ⇌ H+ + ADP C10H12N5O10P2 + Phosphate + D-Alanyl-D-alanine  (cytoplasm)
   Genes: ddlA

12. Glucose-1-phosphate thymidylyltransferase, EC 2.7.7.24
   H+ + D-Glucose 1-phosphate + DTTP C10H13N2O14P3 → Diphosphate + DTDPglucose  (cytoplasm)
   Genes: rmlA

13. DTDPglucose 4,6-dehydratase, EC 4.2.1.46
   DTDPglucose → H2O + DTDP-4-dehydro-6-deoxy-D-glucose  (cytoplasm)
   Genes: rmlB and (Rv3468c or Rv3784)

14. DTDP-4-dehydrorhamnose 3,5-epimerase, EC 5.1.3.13
   DTDP-4-dehydro-6-deoxy-D-glucose → DTDP-4-dehydro-6-deoxy-L-mannose  (cytoplasm)
   Genes: rmlC

15. DTDP-4-dehydrorhamnose reductase, EC 1.1.1.133
   H+ + NADPH + DTDP-4-dehydro-6-deoxy-L-mannose → NADP+ + DTDP-L-rhamnose  (cytoplasm)
   Genes: rmlD

16. UDPgalactopyranose mutase, EC 5.4.99.9
   UDPgalactose → UDP-D-galacto-1,4-furanose  (cytoplasm)
   Genes: glf

17. ALDR
   H+ + NADPH + D Arabinose C5H10O5 → NADP+ + Arabl D c  (cytoplasm)

18. AL4D
   NAD+ + Arabl D c → H+ + NADH + D-Xylulose  (cytoplasm)
   Genes: Rv1928c

19. MANT1
   (E,E,E,E,E,E,E,Z,Z) decaprenyl mannose phosphate + Phosphatidylinositol mannoside tetra-mannose (tuberculosis) → (E,E,E,E,E,E,E,Z,Z) decaprenyl phosphate + Lipomannoside  (cytoplasm)
   Genes: Rv1635c and mptA and Rv2181